Phenylalanine, tyrosine and tryptophan biosynthesis in Clostridium botulinum (strain Eklund 17B / Type B)
Subsystem of Path2Models BMID000000140673, a genome-scale metabolic model of Clostridium botulinum (strain Eklund 17B / Type B). It holds 28 reactions and 32 genes.
The model assigns no subsystems; reactions are grouped by the KEGG pathway of their KEGG reaction, so a group may be only a fragment of its pathway. Arrows are two-way because the pipeline did not curate directions.

reaction | equation | compartment | EC | gene rule | PMID
L-serine hydro-lyase [adding 1-C-(indol-3-yl)glycerol 3-phosphate; L-tryptophan and glyceraldehyde-3-phosphate-forming] | H2O + D-glyceraldehyde 3-phosphate + L-tryptophan zwitterion <=> L-serine + (1S,2R)-1-C-(indol-3-yl)glycerol 3-phosphate(2-) | intracellular | 4.2.1.20 | CLL_A1973 or MetaCyc_GJ4H_1964_MONOMER | -
1-(2-Carboxyphenylamino)-1-deoxy-D-ribulose-5-phosphate carboxy-lyase(cyclizing) | H(+) + 1-(2-carboxylatophenylamino)-1-deoxy-D-ribulose 5-phosphate(3-) <=> CO(2) + H2O + (1S,2R)-1-C-(indol-3-yl)glycerol 3-phosphate(2-) | intracellular | 4.1.1.48 | - | -
(1S,2R)-1-C-(indol-3-yl)glycerol 3-phosphate D-glyceraldehyde-3-phosphate-lyase | indole + D-glyceraldehyde 3-phosphate <=> (1S,2R)-1-C-(indol-3-yl)glycerol 3-phosphate(2-) | intracellular | 4.1.2.8, 4.2.1.20 | MetaCyc_GJ4H_1964_MONOMER | -
prephenate hydro-lyase (decarboxylating; phenylpyruvate-forming) | H(+) + prephenate <=> CO(2) + H2O + keto-phenylpyruvate | intracellular | 1.3.1.12, 4.2.1.51, 4.2.1.91 | CLL_A3140 or MetaCyc_GJ4H_3128_MONOMER | -
L-arogenate hydro-lyase (decarboxylating; L-phenylalanine-forming) | H(+) + L-arogenate(1-) <=> CO(2) + H2O + L-phenylalanine | intracellular | 4.2.1.51, 4.2.1.91 | CLL_A3140 | -
Prephenate:NAD+ oxidoreductase(decarboxylating) | prephenate + NAD(+) <=> NADH(2-) + CO(2) + 3-(4-hydroxyphenyl)pyruvate | intracellular | 1.3.1.12, 1.3.1.43, 1.3.1.52 | CLL_A3136 or MetaCyc_GJ4H_3124_MONOMER | -
L-tyrosine:2-oxoglutarate aminotransferase | 2-oxoglutarate + L-tyrosine zwitterion <=> 3-(4-hydroxyphenyl)pyruvate + L-glutamate | intracellular | 2.6.1.1, 2.6.1.5, 2.6.1.57, 2.6.1.9 | CLL_A0792 or CLL_A3292 | -
Prephenate:NADP+ oxidoreductase(decarboxylating) | CO(2) + 3-(4-hydroxyphenyl)pyruvate + NADPH <=> NADP(+) + prephenate | intracellular | 1.3.1.13, 1.3.1.43 | CLL_A3136 | -
Shikimate:NADP+ 3-oxidoreductase | H(+) + NADPH + 3-Dehydroshikimate <=> NADP(+) + shikimate | intracellular | 1.1.1.25, 1.1.1.282 | CLL_A3139 or MetaCyc_GJ4H_3127_MONOMER | -
ATP:shikimate 3-phosphotransferase | H(+) + 3-phosphoshikimate + ADP <=> ATP + shikimate | intracellular | 2.7.1.71 | CLL_A3138 or MetaCyc_GJ4H_3126_MONOMER | -
Shikimate:pyrroloquinoline-quinone 3-oxidoreductase | 3-Dehydroshikimate + pyrroloquinoline quinol(3-) <=> pyrroloquinoline quinone + shikimate | intracellular | 1.1.5.8, 1.1.99.25 | CLL_A3139 | -
shikimate:NAD+ 3-oxidoreductase | H(+) + NADH(2-) + 3-Dehydroshikimate <=> shikimate + NAD(+) | intracellular | 1.1.1.-, 1.1.1.25, 1.1.1.282 | CLL_A3139 | -
L-phenylalanine:NAD+ oxidoreductase (deaminating) | H2O + NAD(+) + L-phenylalanine <=> H(+) + NADH(2-) + NH4(+) + keto-phenylpyruvate | intracellular | 1.4.1.20, 1.4.1.9 | CLL_A0792 or CLL_A3292 | -
L-Phenylalanine:oxygen oxidoreductase (deaminating) | H2O + dioxygen + L-phenylalanine <=> NH4(+) + keto-phenylpyruvate + hydrogen peroxide | intracellular | 1.4.3.2 | CLL_A0792 or CLL_A3292 | -
L-Tyrosine:oxygen oxidoreductase (deaminating) | H(+) + H2O + dioxygen + L-tyrosine zwitterion <=> H(+) + NH4(+) + 3-(4-hydroxyphenyl)pyruvate + hydrogen peroxide | intracellular | 1.4.3.2 | CLL_A0792 or CLL_A3292 | -
L-tyrosine:pyruvate aminotransferase | pyruvate + L-tyrosine zwitterion <=> 3-(4-hydroxyphenyl)pyruvate + L-alanine zwitterion | intracellular | 2.6.1.58 | CLL_A0792 or CLL_A3292 | -
L-phenylalanine:pyruvate aminotransferase | pyruvate + L-phenylalanine <=> keto-phenylpyruvate + L-alanine zwitterion | intracellular | 2.6.1.58 | CLL_A0792 or CLL_A3292 | -
L-Phenylalanine:2-oxoglutarate aminotransferase | 2-oxoglutarate + L-phenylalanine <=> keto-phenylpyruvate + L-glutamate | intracellular | 2.6.1.1, 2.6.1.24, 2.6.1.42, 2.6.1.5, 2.6.1.57, 2.6.1.58, 2.6.1.60, 2.6.1.7, 2.6.1.9 | CLL_A0792 or CLL_A3292 or MetaCyc_GJ4H_823_MONOMER or MetaCyc_GJ4H_3280_MONOMER or MetaCyc_GJ4H_786_MONOMER or MetaCyc_GJ4H_2965_MONOMER | -
Chorismate pyruvate-lyase (amino-accepting) | H(+) + anthranilate + pyruvate + L-glutamate <=> chorismate(2-) + L-glutamine zwitterion | intracellular | 4.1.3.27 | MetaCyc_GJ4H_69_MONOMER | -
5-O-(1-Carboxyvinyl)-3-phosphoshikimate phosphate-lyase (chorismate-forming) | chorismate(2-) + phosphate <=> 5-O-(1-carboxylatovinyl)-3-phosphonatoshikimate | intracellular | 4.2.3.5 | CLL_A3141 or MetaCyc_GJ4H_3129_MONOMER | -
Phosphoenolpyruvate:3-phosphoshikimate 5-O-(1-carboxyvinyl)-transferase | 3-phosphoshikimate + phosphoenolpyruvate <=> 5-O-(1-carboxylatovinyl)-3-phosphonatoshikimate + phosphate | intracellular | 2.5.1.19 | CLL_A3142 or MetaCyc_GJ4H_3130_MONOMER | -
Chorismate pyruvatemutase | chorismate(2-) <=> prephenate | intracellular | 5.4.99.5 | CLL_A2896 or CLL_A3140 or MetaCyc_GJ4H_3128_MONOMER | -
L-serine hydro-lyase (adding indole; L-tryptophan-forming) | H2O + L-tryptophan zwitterion <=> indole + L-serine | intracellular | 4.2.1.122, 4.2.1.20 | CLL_A1973 or MetaCyc_GJ4H_1964_MONOMER | -
Phosphoenolpyruvate:D-erythrose-4-phosphate C-(1-carboxyvinyl)transferase (phosphate hydrolysing, 2-carboxy-2-oxoethyl-forming) | H2O + D-erythrose 4-phosphate(2-) + phosphoenolpyruvate <=> 7-phospho-2-dehydro-3-deoxy-D-arabino-heptonate + phosphate | intracellular | 2.5.1.54, 4.1.2.15 | CLL_A3137 or CLL_A3144 or MetaCyc_GJ4H_3125_MONOMER or MetaCyc_GJ4H_3132_MONOMER | -
2-Dehydro-3-deoxy-D-arabino-heptonate 7-phosphate phosphate-lyase (cyclyzing) | (-)-3-dehydroquinate + phosphate <=> 7-phospho-2-dehydro-3-deoxy-D-arabino-heptonate | intracellular | 4.2.3.4, 4.6.1.3 | CLL_A3143 or MetaCyc_GJ4H_3131_MONOMER | -
3-Dehydroquinate hydro-lyase | H2O + 3-Dehydroshikimate <=> (-)-3-dehydroquinate | intracellular | 4.2.1.10 | CLL_A2227 or MetaCyc_GJ4H_2217_MONOMER | -
N-(5-Phospho-D-ribosyl)anthranilate:pyrophosphate phosphoribosyl-transferase | anthranilate + 5-phosphoribosyl diphosphate <=> diphosphate(3-) + N-(5-phosphonato-beta-D-ribosyl)anthranilate | intracellular | 2.4.2.18 | - | -
N-(5-Phospho-beta-D-ribosyl)anthranilate ketol-isomerase | N-(5-phosphonato-beta-D-ribosyl)anthranilate <=> 1-(2-carboxylatophenylamino)-1-deoxy-D-ribulose 5-phosphate(3-) | intracellular | 5.3.1.24 | CLL_A3003 or MetaCyc_GJ4H_2992_MONOMER | -